Vitamin B2 metabolism in Vibrio mimicus MB 451
Subsystem of AGORA2 Vibrio mimicus MB 451, a genome-scale metabolic model of Vibrio mimicus MB 451, version 2.01. It holds 13 reactions and 17 genes.

- D-ribulose 5-phosphate(2-) => 3,4-dihydroxy-2-butanone 4-phosphate + Formate + H+ in the cytosol. 3,4-Dihydroxy-2-butanone-4-phosphate synthase (EC 4.1.99.12), encoded by 675806.3."3025_6.peg or 675806.3.463_6".peg.
- 4-(1-D-Ribitylamino)-5-aminouracil + 3,4-dihydroxy-2-butanone 4-phosphate => 6,7-Dimethyl-8-(1-D-ribityl)lumazine + 2 H2O + phosphate in the cytosol. riboflavin synthase (EC 2.5.1.9), encoded by 675806.3.464_8.peg.
- 2 6,7-Dimethyl-8-(1-D-ribityl)lumazine => 4-(1-D-Ribitylamino)-5-aminouracil + Riboflavin in the cytosol. riboflavin synthase (EC 2.5.1.9), encoded by 675806.3.462_10.peg.
- ATP + Riboflavin => ADP + FMN + H+ in the cytosol. Riboflavin Kinase (EC 2.7.1.26), encoded by 675806.3.1966_17_19.peg.
- ATP + FMN + H+ => FAD + Diphosphate in the cytosol. FMN Adenylyltransferase (EC 2.7.7.2), encoded by 675806.3.1966_17_19.peg.
- 4 Fe2+ + 4 H+ + O2 => 4 Fe3+ + 2 H2O in the cytosol. Ferroxidase (EC 1.16.3.1), encoded by g.2920.peg.1165.
- GTP + 3 H2O => 2,5-Diamino-6-hydroxy-4-(5-phosphoribosylamino)-pyrimidine + Formate + 2 H+ + Diphosphate in the cytosol. GTP cyclohydrolase II (EC 3.5.4.25), encoded by 675806.3."1413.peg or 675806.3.463_6".peg.
- 2,5-Diamino-6-hydroxy-4-(5-phosphoribosylamino)-pyrimidine + H2O + H+ => 5-Amino-6-(5-phosphoribosylamino)uracil + Ammonium in the cytosol. diaminohydroxyphosphoribosylaminopyrimidine deaminase (EC 3.5.4.26), encoded by g.2920.peg.3181 and g.2920.peg.3181.
- 5-Amino-6-(5-phosphoribosylamino)uracil + H+ + NADPH => 5-Amino-6-(5-phosphoribitylamino)uracil + NADP+ in the cytosol. 5-amino-6-(5-phosphoribosylamino)uracil reductase (EC 1.1.1.193), encoded by 675806.3.461_2_5.peg.
- GTP + 3 H2O => 2,5-Diamino-6-(ribosylamino)-4-(3H)-pyrimidinone 5-phosphate + Formate + 2 H+ + Diphosphate in the cytosol. GTP cyclohydrolase II (25drapp) (EC 3.5.4.25), encoded by 675806.3.peg.1413 or 675806.3.peg.463.
- 2,5-Diamino-6-(ribosylamino)-4-(3H)-pyrimidinone 5-phosphate + H2O + H+ => 5-Amino-6-(5-phosphoribosylamino)uracil + Ammonium in the cytosol. diaminohydroxyphosphoribosylaminopryrimidine deaminase (25drapp) (EC 3.5.4.26), encoded by 675806.3.461_2_5.peg.
- ATP + GTP => AMP + Guanosine 3-diphosphate 5-triphosphate + H+ in the cytosol. GTP diphosphokinase (EC 2.7.6.5), encoded by g.2920.peg.2780 or g.2920.peg.3467.
- H2O + NMN => phosphate + N-Ribosylnicotinamide in the cytosol. 5-Nucleotidase (dTMP) (EC 3.1.3.35, 3.1.3.5, 3.1.3.89), encoded by g.2920.peg.2876 or g.2920.peg.2765 or g.2920.peg.3453 or g.2920.peg.2534.